Cardiolipin Biosynthesis CL(i-12:0/17:0/17:0/18:0) (SMP0665134)

Organism: Rattus norvegicus
Category: Metabolite Pathway / Metabolic
Propagated by homology from SMP0224625

Summary
Cardiolipin (CL) is an important component of the inner mitochondrial membrane where it constitutes about 20% of the total lipid composition. It is essential for the optimal function of numerous enzymes that are involved in mitochondrial energy metabolism (Wikipedia). Cardiolipin biosynthesis occurs mainly in the mitochondria, but there also exists an alternative synthesis route for CDP-diacylglycerol that takes place in the endoplasmic reticulum. This second route may supplement this pathway. All membrane-localized enzymes are coloured dark green in the image. First, dihydroxyacetone phosphate (or glycerone phosphate) from glycolysis is used by the cytosolic enzyme glycerol-3-phosphate dehydrogenase [NAD(+)] to synthesize sn-glycerol 3-phosphate. Second, the mitochondrial outer membrane enzyme glycerol-3-phosphate acyltransferase esterifies an acyl-group to the sn-1 position of sn-glycerol 3-phosphate to form 1-acyl-sn-glycerol 3-phosphate (lysophosphatidic acid or LPA). Third, the enzyme 1-acyl-sn-glycerol-3-phosphate acyltransferase converts LPA into phosphatidic acid (PA or 1,2-diacyl-sn-glycerol 3-phosphate) by esterifying an acyl-group to the sn-2 position of the glycerol backbone. PA is then transferred to the inner mitochondrial membrane to continue cardiolipin synthesis. Fourth, magnesium-dependent phosphatidate cytidylyltransferase catalyzes the conversion of PA into CDP-diacylglycerol. Fifth, CDP-diacylglycerol--glycerol-3-phosphate 3-phosphatidyltransferase synthesizes phosphatidylglycerophosphate (PGP). Sixth, phosphatidylglycerophosphatase and protein-tyrosine phosphatase dephosphorylates PGP to form phosphatidylglycerol (PG). Last, cardiolipin synthase catalyzes the synthesis of cardiolipin by transferring a phosphatidyl group from a second CDP-diacylglycerol to PG. It requires a divalent metal cation cofactor.

References
PMID 15057822, PMID 22673903, PMID 15489334, PMID 15632090